Path2Models BMID000000141708: Steroid degradation
Organism: Thermincola potens (strain JR)
6 reactions and 1 gene.
The model assigns no subsystems; reactions are grouped by the KEGG pathway of their KEGG reaction, so a group may be only a fragment of its pathway. Arrows are two-way because the pipeline did not curate directions.

1. 4,5:9,10-diseco-3-hydroxy-5,9,17-trioxoandrosta-1(10),2-diene-4-oate hydrolase ( (2Z,4Z)-2-hydroxyhexa-2,4-dienoate-forming), EC 3.7.1.17
   H2O + 3-Hydroxy-5,9,17-trioxo-4,5:9,10-disecoandrosta-1(10),2-dien-4-oate ⇌ H(+) + 2-Hydroxy-cis-hex-2,4-dienoate + 9,17-dioxo-1,2,3,4,10,19-hexanorandrostan-5-oate  (intracellular)

2. 3,4-Dihydroxy-9,10-secoandrosta-1,3,5(10)-triene-9,17-dione:oxygen 4,5-oxidoreductase (decyclizing), EC 1.13.11.25
   H(+) + 3-Hydroxy-5,9,17-trioxo-4,5:9,10-disecoandrosta-1(10),2-dien-4-oate ⇌ 3,4-dihydroxy-9,10-secoandrosta-1,3,5(10)-triene-9,17-dione + dioxygen  (intracellular)

3. 3-hydroxy-9,10-secoandrosta-1,3,5(10)-triene-9,17-dione,FMNH2:oxygen oxidoreductase, EC 1.14.14.12
   H(+) + H2O + 3,4-dihydroxy-9,10-secoandrosta-1,3,5(10)-triene-9,17-dione + flavin mononucleotide ⇌ FMNH2 + dioxygen + 3-hydroxy-9,10-secoandrosta-1,3,5(10)-triene-9,17-dione  (intracellular)

4. R09885
   3-hydroxy-9,10-secoandrosta-1,3,5(10)-triene-9,17-dione ⇌ 9alpha-hydroxyandrosta-1,4-diene-3,17-dione  (intracellular)

5. androsta-1,4-diene-3,17-dione,NADH:oxygen oxidoreductase (9alpha-hydroxylating), EC 1.14.13.142
   H2O + 9alpha-hydroxyandrosta-1,4-diene-3,17-dione + NAD(+) ⇌ H(+) + NADH(2-) + androsta-1,4-diene-3,17-dione + dioxygen  (intracellular)

6. androstenedione:acceptor Delta1-oxidoreductase, EC 1.3.99.4
   androstenedione + an oxidized electron acceptor ⇌ AH2 + androsta-1,4-diene-3,17-dione  (intracellular)
   Genes: MetaCyc_GHIM_253_MONOMER